Fatty acid oxidation in Homo sapiens (part 3 of 3)
Subsystem of blankName (saracardoso/Metabolic_Models), a genome-scale metabolic model of Homo sapiens. It holds 455 reactions and 65 genes.

- H+ + NADPH + 3-oxo-tetracosa-12,15,18,21-all-cis-tetraenoyl-CoA ⇌ NADP+ + 3(S)-hydroxy-tetracosa-12,15,18,21-all-cis-tetraenoyl-CoA in the endoplasmic reticulum. RE3175R, encoded by ELOVL1. PMID 10970790.
- 3(S)-hydroxy-tetracosa-12,15,18,21-all-cis-tetraenoyl-CoA ⇌ H2O + trans,cis,cis,cis,cis-2,12,15,18,21-tetracosapentaenoyl-CoA in the endoplasmic reticulum. RE3176R, encoded by ELOVL1. PMID 10970790. MetaNetX MNXR103827.
- H+ + NADPH + trans,cis,cis,cis,cis-2,12,15,18,21-tetracosapentaenoyl-CoA ⇌ 12,15,18,21-tetracosatetraenoyl-CoA + NADP+ in the endoplasmic reticulum. RE3173R, encoded by ELOVL1. PMID 10970790. MetaNetX MNXR103824.
- (5Z,8Z,11Z,14Z,17Z)-eicosapentaenoyl-CoA + H+ + malonyl-CoA → CO2 + CoA + 3-oxo-docosa-7,10,13,16,19-all-cis-pentaenoyl-CoA in the endoplasmic reticulum. RE3120R (EC 1.2.1.48), encoded by ELOVL5 or ELOVL1 or ELOVL6 or ELOVL2. PMID 10970790.
- H+ + NADPH + 3-oxo-docosa-7,10,13,16,19-all-cis-pentaenoyl-CoA ⇌ NADP+ + 3(S)-hydroxy-docosa-7,10,13,16,19-all-cis-pentaenoyl-CoA in the endoplasmic reticulum. RE3121R (EC 6.2.1.24), encoded by ELOVL1. PMID 10970790.
- 3(S)-hydroxy-docosa-7,10,13,16,19-all-cis-pentaenoyl-CoA ⇌ H2O + 2-trans-7,10,13,16,19-all-cis-docosahexaenoyl-CoA in the endoplasmic reticulum. RE3122R (EC 1.2.1.48), encoded by ELOVL1. PMID 10970790.
- H+ + NADPH + 2-trans-7,10,13,16,19-all-cis-docosahexaenoyl-CoA ⇌ (7Z,10Z,13Z,16Z,19Z)-docosapentaenoyl-CoA + NADP+ in the endoplasmic reticulum. RE3119R (EC 1.14.11.18), encoded by ELOVL1. PMID 10970790.
- (4Z,7Z,10Z,13Z,16Z,19Z)-docosahexaenoyl-CoA + 3 H+ + NADPH → (7Z,10Z,13Z,16Z)-docosatetraenoyl-CoA + NADP+ in the cytosol. RE3147C, no gene assigned. PMID 10970790. Closed in the default model.
- (7Z,10Z,13Z,16Z)-docosatetraenoyl-CoA + malonyl-CoA → 3-oxo-tetracosa-9,12,15,18,21-all-cis-pentaenoyl-CoA + CO2 + CoA + H+ in the cytosol. RE3148C, encoded by ELOVL5 or ELOVL4 or ELOVL6 or ELOVL2. PMID 10970790. Closed in the default model.
- (4Z,7Z,10Z,13Z,16Z,19Z)-docosahexaenoyl-CoA + 3 H+ + NADPH ⇌ (7Z,10Z,13Z,16Z)-docosatetraenoyl-CoA + NADP+ in the endoplasmic reticulum. RE3147R, encoded by ELOVL1. PMID 10970790.
- H+ + linoleoyl-CoA + malonyl-CoA → CO2 + CoA + 3-oxoeicosa-cis,cis-11,14-dienoyl-CoA in the endoplasmic reticulum. RE3161R, encoded by ELOVL5 or ELOVL1 or ELOVL6 or ELOVL2. PMID 10970790.
- H+ + NADPH + 3-oxoeicosa-cis,cis-11,14-dienoyl-CoA ⇌ NADP+ + (3S)-hydroxy-eicosa-cis,cis-11,14-dienoyl-CoA in the endoplasmic reticulum. RE3162R, encoded by ELOVL1. PMID 10970790.
- (3S)-hydroxy-eicosa-cis,cis-11,14-dienoyl-CoA ⇌ H2O + trans,cis,cis-2,11,14-eicosatrienoyl-CoA in the endoplasmic reticulum. RE3163R, encoded by ELOVL1. PMID 10970790.
- H+ + NADPH + trans,cis,cis-2,11,14-eicosatrienoyl-CoA ⇌ (11Z,14Z)-eicosadienoyl-CoA + NADP+ in the endoplasmic reticulum. RE3164R, encoded by ELOVL1. PMID 10970790.
- dihomo-gamma-linolenoyl-CoA + H+ + malonyl-CoA → CO2 + CoA + 3-oxo-docosa-cis,cis,cis-10,13,16-trienoyl-CoA in the endoplasmic reticulum. RE3165R, encoded by ELOVL5 or ELOVL1 or ELOVL6 or ELOVL2. PMID 10970790.
- H+ + NADPH + 3-oxo-docosa-cis,cis,cis-10,13,16-trienoyl-CoA ⇌ NADP+ + 3(S)-hydroxy-10,13,16-all-cis-docosatrienoyl-CoA in the endoplasmic reticulum. RE3166R (EC 6.2.1.3), encoded by ELOVL1. PMID 10970790.
- 3(S)-hydroxy-10,13,16-all-cis-docosatrienoyl-CoA ⇌ H2O + trans,cis,cis,cis-2,10,13,16-docosatetraenoyl-CoA in the endoplasmic reticulum. RE3167R (EC 1.3.1.70), encoded by ELOVL1. PMID 10970790.
- H+ + NADPH + trans,cis,cis,cis-2,10,13,16-docosatetraenoyl-CoA ⇌ 10,13,16-docosatrienoyl-CoA + NADP+ in the endoplasmic reticulum. RE3168R (EC 2.3.1.16), encoded by ELOVL1. PMID 10970790.
- tiglyl-CoA [mitochondria] ⇌ tiglyl-CoA [cytosol]. Transport of 2-Methylcrotonoyl Coenzyme A into Cytosol, encoded by DBI. PMID 20511713, 11859412, 16908521, 8001684. MetaNetX MNXR94807.
- (R)-3-hydroxybutanoyl-CoA [mitochondria] ⇌ (R)-3-hydroxybutanoyl-CoA [cytosol]. Transport of (R)-3-Hydroxybutanoyl Coenzyme A into Cytosol, encoded by DBI. PMID 20511713, 11859412, 16908521, 8001684. MetaNetX MNXR94892.
- Decenoyl Carnitine [cytosol] → Decenoyl Carnitine [extracellular]. Transport of Decenoyl Carnitine into Extra Cellular Space, no gene assigned. PMID 19720082. Closed in the default model.
- O-butanoylcarnitine [cytosol] → O-butanoylcarnitine [extracellular]. Transport of Butyryl Carnitine into the Extra Cellular Space (EC 1.1.1.62), no gene assigned. PMID 19720082. MetaNetX MNXR96415. Closed in the default model.
- Octenoyl Carnitine [cytosol] → Octenoyl Carnitine [extracellular]. Transport of Octenoyl Carnitine into the Extra Cellular Space, no gene assigned. PMID 12828998. Closed in the default model.
- L-octanoylcarnitine [cytosol] → L-octanoylcarnitine [extracellular]. Transport of Octanoyl Carnitine into the Extra Cellular Space, no gene assigned. PMID 19720082. MetaNetX MNXR96429. Closed in the default model.
- decanoic acid [cytosol] ⇌ decanoic acid [endoplasmic reticulum]. Transport of Decanoate (N-C10:0) into the E.R. by Diffusion, no gene assigned. PMID 20086080, 16829065, 19801636, 10446294. MetaNetX MNXR97181.
- H+ + NADPH + O2 + decanoic acid → H2O + NADP+ + W-Hydroxydecanoicacid in the endoplasmic reticulum. Fatty Acid Omega Oxidation (Mc10->W-Ohmc10), Endoplasmatic Reticulum, encoded by CYP4F2 and CYP4F3. MetaNetX MNXR99380.
- W-Hydroxydecanoicacid [endoplasmic reticulum] ⇌ W-Hydroxydecanoicacid [cytosol]. Transport of W-Hydroxydecanoic Acid by Diffusion, no gene assigned. PMID 10331655, 11478366. MetaNetX MNXR102185.
- H2O + 2 NAD+ + W-Hydroxydecanoicacid → 3 H+ + 2 NADH + Sebacicacid in the cytosol. Fatty Acid Omega Oxidation (W-Ohmc10->Dc10), encoded by ALDH3A2 and ADH5. MetaNetX MNXR99381.
- ATP + CoA + Sebacicacid → AMP + PPi + Sebacoyl Coenzyme A in the cytosol. Activation of Sebacic Acidd, no gene assigned. PMID 16103133. MetaNetX MNXR104305. Closed in the default model.
- Sebacicacid [peroxisome] ⇌ Sebacicacid [cytosol]. Transport of Sebacic Acid into Cytosol (Diffusion), no gene assigned. PMID 20086080, 16829065, 19801636, 10446294. MetaNetX MNXR104306.
- Dodecenoyl Carnitine [cytosol] → Dodecenoyl Carnitine [extracellular]. Transport of Dodecenoyl Carnitine into Extra Cellular Space, no gene assigned. PMID 20026021. Closed in the default model.
- Decadienoyl Carnitine [cytosol] → Decadienoyl Carnitine [extracellular]. Transport of Decadienoyl Carnitine into the Extra Cellular Space, no gene assigned. PMID 21215187. Closed in the default model.
- ATP [cytosol] + cis-erucic acid [extracellular] + CoA [cytosol] → AMP [cytosol] + PPi [cytosol] + 13-Docosenoyl Coenzyme A [cytosol]. Absorption Or Uptake of 13-Docosenoic Acid into Cells, encoded by SLC27A5 or SLC27A6 or SLC27A1 or SLC27A2 or SLC27A3 or SLC27A4. PMID 16868315, 17901542, 16357361, 17495600.
- behenic acid [cytosol] ⇌ behenic acid [endoplasmic reticulum]. Transport of Docosanoic Acid by Diffusion, no gene assigned. PMID 10331655, 11478365.
- behenic acid + 2 H+ + 3 NADPH + 3 O2 → 4 H2O + 3 NADP+ + Docosanedioicacid in the endoplasmic reticulum. Fatty Acid Omega Oxidation by Hydroxylases (C22->C22Dc), Endoplasmatic Reticulum, encoded by CYP4F2 and CYP4F3. PMID 15716582, 19783438. Closed in the default model.
- Docosanedioicacid [endoplasmic reticulum] → Docosanedioicacid [cytosol]. Transport of Docosanedioic Acid by Diffusion, no gene assigned. PMID 10331655, 11478366. Closed in the default model.
- Docosanedioicacid [cytosol] ⇌ Docosanedioicacid [extracellular]. Excretion of Docosanedioic Acid, no gene assigned. PMID 15716582.
- behenic acid + NADPH + O2 → H2O + NADP+ + W-Hydroxydocosanoicacid in the endoplasmic reticulum. Fatty Acid Omega Oxidation (C22->W-Ohc22), Endoplasmatic Reticulum, encoded by CYP4F2 and CYP4F3. PMID 15716582, 19783438.
- W-Hydroxydocosanoicacid [endoplasmic reticulum] ⇌ W-Hydroxydocosanoicacid [cytosol]. Transport of W-Hydroxydocosanoic Acid by Diffusion, no gene assigned. PMID 10331655, 11478366.
- H2O + 2 NAD+ + W-Hydroxydocosanoicacid → 2 H+ + 2 NADH + Docosanedioicacid in the cytosol. Fatty Acid Omega Oxidation (W-Ohc22->C22Dc), encoded by ALDH3A2 and ADH5. PMID 15716582.
- (2E)-decenoyl-CoA + CoA + H2O + NAD+ → acetyl-CoA + H+ + NADH + octanoyl-CoA in the peroxisome. Fatty Acid Beta Oxidation (C10:1->C8:0), Peroxisomal, encoded by ACAA1 and EHHADH and HSD17B4. PMID 20558530.
- (2E)-dodecenoyl-CoA + CoA + H2O + NAD+ → acetyl-CoA + decanoyl-CoA + H+ + NADH in the peroxisome. Fatty Acid Beta Xoidation (C12:1->C10), Peroxisomal, encoded by ACAA1 and EHHADH and HSD17B4. PMID 10709653, 11296696, 11330072, 16766224.
- 2-hydroxyphytanoyl-CoA + H2O + NADP+ → formyl-CoA + 2 H+ + NADPH + pristanic acid in the peroxisome. Fatty Acid Alpha Oxidation (2-Hydroxyphytanoyl Coenzyme A) (NADP), Peroxisomal, encoded by ALDH3A2 and HACL1. PMID 11356164, 8144536. MetaNetX MNXR99292.
- 2-hydroxyphytanoyl-CoA + H2O + NAD+ → formyl-CoA + 2 H+ + NADH + pristanic acid in the peroxisome. Fatty Acid Alpha Oxidation (2-Hydroxyphytanoyl Coenzyme A) (NAD), Peroxisomal, encoded by ALDH3A2 and HACL1. PMID 11591435. MetaNetX MNXR99293.
- H+ + NADPH + O2 + palmitate → H2O + NADP+ + 16-hydroxyhexadecanoic acid in the endoplasmic reticulum. Fatty Acid Omega Oxidation (C16->W-Ohc16), Endoplasmatic Reticulum, encoded by CYP4F2 and CYP4F3. PMID 4703570, 9827430, 15060085. Closed in the default model.
- 16-hydroxyhexadecanoic acid [endoplasmic reticulum] → 16-hydroxyhexadecanoic acid [cytosol]. Transport of W-Hydroxypalmitic Acid by Diffusion, no gene assigned. PMID 10331655, 11478366. Closed in the default model.
- 16-hydroxyhexadecanoic acid + H2O + 2 NAD+ → 3 H+ + 2 NADH + Hexadecanediocacid in the cytosol. Fatty Acid Omega Oxidation (W-Ohc16->C16Dc), encoded by ALDH3A2 and ADH5. PMID 15060085, 4062873.
- Hexadecanediocacid [cytosol] ⇌ Hexadecanediocacid [endoplasmic reticulum]. Transport of Hexadecanedioc Acid by Diffusion, no gene assigned. PMID 10331655, 11478366.
- ATP + CoA + Hexadecanediocacid → AMP + PPi + Hexadecanedioyl Coenzyme A in the endoplasmic reticulum. Fatty Acid Activation (C16Dc), Endoplasmatic Reticulum, encoded by ACSL5. PMID 15060085, 4062873.
- Hexadecanedioyl Coenzyme A [endoplasmic reticulum] ⇌ Hexadecanedioyl Coenzyme A [cytosol]. Transport of Hexadecanedioyl Coa, encoded by DBI. PMID 20511713, 11859412, 16908521, 8001684.
- Hexadecanedioyl Coenzyme A [endoplasmic reticulum] → Hexadecanedioyl Coenzyme A [peroxisome]. Transport of Hexadecanedioyl Coa, encoded by DBI. PMID 20511713, 11859412, 16908521, 8001684.
- CoA + H2O + NAD+ + O2 + Hexadecanedioyl Coenzyme A → acetyl-CoA + H+ + H2O2 + NADH + Tetradecanedioyl Coenzyme A in the peroxisome. Fatty Acid Beta Oxidation (C16Dc->C14Dc), Peroxisomal, encoded by ACAA1 and EHHADH and HSD17B4 and ACOX1. PMID 15060085, 9827430.
- CoA + H2O + NAD+ + O2 + Tetradecanedioyl Coenzyme A → acetyl-CoA + H+ + H2O2 + NADH + Dodecanedioyl Coenzyme A in the peroxisome. Fatty Acid Beta Oxidation (C14Dc->C12Dc), Peroxisomal, encoded by ACAA1 and EHHADH and HSD17B4 and ACOX1. PMID 15060085, 9827430, 12651823.
- H2O + Dodecanedioyl Coenzyme A → CoA + H+ + Dodecanedioic Acid in the peroxisome. Thioesterification of Dodecanedioyl Coenzyme A for Release into Cytosol, encoded by ACOT8. PMID 15007068, 18538142, 16141203.
- Dodecanedioic Acid [peroxisome] ⇌ Dodecanedioic Acid [cytosol]. Transport of Dodecanedioic Acid by Diffusion, no gene assigned. PMID 20086080, 16829065, 19801636, 10446294.
- ATP + CoA + Dodecanedioic Acid → AMP + PPi + Dodecanedioyl Coenzyme A in the cytosol. Activation of Dodecanedioic Acid, no gene assigned. PMID 16103133. Closed in the default model.
- CoA + H2O + NAD+ + O2 + Dodecanedioyl Coenzyme A → acetyl-CoA + H+ + H2O2 + NADH + Sebacoyl Coenzyme A in the peroxisome. Fatty Acid Beta Oxidation (C12Dc->C10Dc), Peroxisomal, encoded by ACAA1 and EHHADH and HSD17B4 and ACOX1. PMID 15060085, 9827430, 20543534.
- CoA + H2O + NAD+ + O2 + Sebacoyl Coenzyme A → acetyl-CoA + H+ + H2O2 + NADH + Suberyl Coenzyme A in the peroxisome. Fatty Acid Beta Oxidation (C10Dc->C8Dc), encoded by ACAA1 and EHHADH and HSD17B4 and ACOX1. PMID 15060085, 9827430.
- CoA + H2O + NAD+ + O2 + Suberyl Coenzyme A → acetyl-CoA + H+ + H2O2 + NADH + Adipoyl Coenzyme A in the peroxisome. Fatty Acid Beta Oxidation (C8Dc->C6Dc), Peroxisomal, encoded by ACAA1 and EHHADH and HSD17B4 and ACOX1. PMID 15060085, 9827430.
- L-carnitine + Adipoyl Coenzyme A ⇌ CoA + Adipoyl Carnitine in the peroxisome. Production of Adipoyl Carnitine, encoded by CROT. PMID 15060085, 18264800, 20560540. MetaNetX MNXR95475.
- H2O + Adipoyl Coenzyme A → CoA + H+ + Adipic Acid in the peroxisome. Thioesterification of Adipoyl Coenzyme A for Release into Cytosol, encoded by ACOT8. PMID 15007068, 18538142, 16141203. MetaNetX MNXR95476.
- Adipic Acid [peroxisome] ⇌ Adipic Acid [cytosol]. Transport into Cytosol (Diffusion), no gene assigned. PMID 20086080, 16829065, 19801636, 10446294. MetaNetX MNXR95474.
- ATP + CoA + Adipic Acid → AMP + PPi + Adipoyl Coenzyme A in the cytosol. Activation of Adipic Acid for Formation of Adipoyl Carnitine, no gene assigned. PMID 16103133. MetaNetX MNXR95473. Closed in the default model.
- CoA + H2O + NAD+ + O2 + Adipoyl Coenzyme A → acetyl-CoA + H+ + H2O2 + NADH + succinyl-CoA in the peroxisome. Fatty Acid Beta Oxidation (C6Dc->C4Dc), Peroxisomal, encoded by ACAA1 and EHHADH and HSD17B4 and ACOX1. PMID 15060085, 9827430.
- L-carnitine + succinyl-CoA ⇌ CoA + Succinyl Carnitine in the peroxisome. Production of Succinyl Carnitine, encoded by CROT. PMID 15060085, 18264800, 20560540. MetaNetX MNXR104616.
- H2O + succinyl-CoA → CoA + H+ + succinate in the peroxisome. Thioesterification of Succinyl Coenzyme A for Release into Cytosol, encoded by ACOT8 or ACOT4. PMID 15007068, 18538142, 16141203. Rhea 11517, 11516; MetaNetX MNXR104617.
- H2O + O2 + Adipoyl Coenzyme A → H2O2 + 3-Hydroxy-Adipoyl Coenzyme A in the peroxisome. Formation of 3-Hydroxy-Adipoyl Coa (EC 1.3.3.6, 4.2.1.17), encoded by (EHHADH and ACOX1) or (ECH1 and ACOX1). PMID 2739576.
- H2O + 3-Hydroxy-Adipoyl Coenzyme A → CoA + H+ + 3-Hydroxy-Adipate in the peroxisome. Formation of 3-Hydroxy-Adipate, no gene assigned. PMID 2739576.
- H2O + Suberyl Coenzyme A → CoA + H+ + Suberic Acid in the peroxisome. Thioesterification of Suberyl Coenzyme A for Release into Cytosol, encoded by ACOT8. PMID 15007068, 18538142, 16141203. MetaNetX MNXR104277.
- Suberic Acid [peroxisome] ⇌ Suberic Acid [cytosol]. Transport of Suberic Acid into Cytosol (Diffusion), no gene assigned. PMID 20086080, 16829065, 19801636, 10446294. MetaNetX MNXR104609.
- ATP + CoA + Suberic Acid → AMP + PPi + Suberyl Coenzyme A in the cytosol. Activation of Suberic Acid for Formation of Suberyl Carnitine, no gene assigned. PMID 16103133. MetaNetX MNXR104610. Closed in the default model.
- L-carnitine + Suberyl Coenzyme A ⇌ CoA + Suberyl Carnitine in the peroxisome. Production of Suberyl Carnitine, encoded by CROT. PMID 15060085, 18264800, 20560540. MetaNetX MNXR96430.
- H2O + O2 + Suberyl Coenzyme A → H2O2 + 3-Hydoxy-Suberyl Coenzyme A in the peroxisome. Formation of 3-Hydoxy-Suberyl Coa (EC 1.3.3.6, 4.2.1.17), encoded by (EHHADH and ACOX1) or (ECH1 and ACOX1).
- H2O + 3-Hydoxy-Suberyl Coenzyme A → CoA + H+ + 3-Hydoxy-Suberic Acid in the peroxisome. Formation of 3-Hydoxy-Suberic Acid, no gene assigned.
- L-carnitine + Sebacoyl Coenzyme A ⇌ CoA + Sebacoyl Carnitine in the peroxisome. Production of Sebacoyl Carnitine, encoded by CROT. PMID 15060085, 18264800, 20560540. MetaNetX MNXR96375.
- H2O + Sebacoyl Coenzyme A → CoA + H+ + Sebacicacid in the peroxisome. Thioesterification of Sebacoylcoa for Release into Cytosol, encoded by ACOT8. PMID 15007068, 18538142, 16141203. MetaNetX MNXR104307.
- H2O + O2 + Sebacoyl Coenzyme A → H2O2 + 3-Hydroxy-Sebacoyl Coenzyme A in the peroxisome. Formation of 3-Hydroxy-Sebacoyl Coa (EC 1.3.3.6, 4.2.1.17), encoded by (EHHADH and ACOX1) or (ECH1 and ACOX1). PMID 8295400, 14708889, 1444166.
- H2O + 3-Hydroxy-Sebacoyl Coenzyme A → CoA + H+ + 3-Hydroxy-Sebacic Acid in the peroxisome. Formation of 3-Hydroxy-Sebacic Acid, no gene assigned. PMID 8295400, 14708889, 1444166.
- L-carnitine + Dodecanedioyl Coenzyme A ⇌ CoA + Dodecanedioyl Carnitine in the peroxisome. Production of Dodecanedioyl Carnitine, encoded by CROT. PMID 15060085, 18264800, 20560540.
- CoA + FAD + H2O + heptadecanoyl-CoA + NAD+ → acetyl-CoA + FADH2 + H+ + NADH + pentadecanoyl-CoA in the mitochondria. Fatty Acid Beta Oxidation (C17->C15), Mitochondrial, encoded by ACADVL and HADHA and HADHB. PMID 18391478. MetaNetX MNXR99311.
- 6 CoA + 6 FAD + 6 H2O + 6 NAD+ + pentadecanoyl-CoA → 6 acetyl-CoA + 6 FADH2 + 6 H+ + 6 NADH + propanoyl-CoA in the mitochondria. Beta Oxidation of Long Chain Fatty Acid (Odd Chain) (EC 1.3.99.3), encoded by ACADM or ACADS. PMID 2565344. MetaNetX MNXR99291.
- CoA + FAD + H2O + NAD+ + pentadecanoyl-CoA → acetyl-CoA + FADH2 + H+ + NADH + Tridecanoyl Coenzyme A in the mitochondria. Fatty Acid Beta Oxidation (C15->C13), Mitochondrial, encoded by ACADVL and HADHA and HADHB. PMID 18391478.
- CoA + FAD + H2O + NAD+ + Tridecanoyl Coenzyme A → acetyl-CoA + FADH2 + H+ + NADH + Undecanoyl Coenzyme A in the mitochondria. Fatty Acid Beta Oxidation (C13->C11), Mitochondrial, encoded by ACADVL and HADHA and HADHB. PMID 18391478.
- CoA + FAD + H2O + NAD+ + Undecanoyl Coenzyme A → acetyl-CoA + FADH2 + H+ + NADH + Nonanoyl Coenzyme A in the mitochondria. Fatty Acid Beta Oxidation (C11->C9), Mitochondrial, encoded by ACADM and ECHS1 and HADH and ACAA2. PMID 18391478.
- CoA + FAD + H2O + NAD+ + Nonanoyl Coenzyme A → acetyl-CoA + FADH2 + H+ + NADH + Heptanoyl Coenzyme A in the mitochondria. Fatty Acid Beta Oxidation (C9->C7), Mitochondrial, encoded by ACADM and ECHS1 and HADH and ACAA2. PMID 18391478.
- CoA + FAD + H2O + NAD+ + Heptanoyl Coenzyme A → acetyl-CoA + FADH2 + H+ + NADH + Pentanoyl Coenzyme A in the mitochondria. Fatty Acid Beta Oxidation (C7->C5), Mitochondrial, encoded by ACADM and ECHS1 and HADH and ACAA2. PMID 18391478.
- CoA + FAD + H2O + NAD+ + Pentanoyl Coenzyme A → acetyl-CoA + FADH2 + H+ + NADH + propanoyl-CoA in the mitochondria. Fatty Acid Beta Oxidation (C5->C3), Mitochondrial, encoded by ACADS and ECHS1 and HADH and ACAA2. PMID 10200137.
- CoA + FAD + H2O + linoleoyl-CoA + NAD+ → acetyl-CoA + FADH2 + H+ + NADH + 7,10-Hexadecadienoyl Coenzyme A in the mitochondria. Fatty Acid Beta Oxidation (C18:2->C16:2), Mitochondrial, encoded by ACADVL and HADHA and HADHB.
- CoA + FAD + H2O + NAD+ + 7,10-Hexadecadienoyl Coenzyme A → acetyl-CoA + FADH2 + H+ + NADH + 5,8-Tetradecadienoyl Coenzyme A in the mitochondria. Fatty Acid Beta Oxidation (C16:2->C14:2), Mitochondrial, encoded by ACADVL and HADHA and HADHB. PMID 20195903, 20490924, 17143551.
- FAD + H2O + linoleoyl-CoA → FADH2 + 3-Hydroxyoctadecadienoyl Coenzyme A in the mitochondria. Fatty Acid Beta Oxidation (C18:2->C18:2Oh), Mitochondrial, encoded by ACADVL and HADHA. PMID 9510849.
- 3-Hydroxyoctadecadienoyl Coenzyme A [mitochondria] ⇌ 3-Hydroxyoctadecadienoyl Coenzyme A [cytosol]. Transport of 3-Hydroxyoctadecadienoyl Coenzyme A from Mitochondria into Cytosol, encoded by DBI. PMID 20511713, 11859412, 16908521, 8001684.
- (4Z,7Z,10Z,13Z,16Z)-docosapentaenoyl-CoA + FAD → FADH2 + 2,4,7,10,13,16-Docosahexenoyl Coenzyme A in the mitochondria. Fatty Acid Beta Oxidation (C22:5->C22:6), Mitochondrial, encoded by ACADVL. PMID 17374501.
- H+ + NADPH + 2,4,7,10,13,16-Docosahexenoyl Coenzyme A → NADP+ + 3,7,10,13,16-Docosapentenoyl Coenzyme A in the mitochondria. Fatty Acid Beta Oxidation (C22:6->C22:5), Mitochondrial, encoded by DECR1. PMID 7818482.
- 3,7,10,13,16-Docosapentenoyl Coenzyme A → 2,7,10,13,16-Docosapentenoyl Coenzyme A in the mitochondria. Isomerization (C22:5), Mitochondrial, encoded by ECI1. PMID 15351645.
- CoA + H2O + NAD+ + 2,7,10,13,16-Docosapentenoyl Coenzyme A → acetyl-CoA + H+ + NADH + 5,8,11,14-Eicosatetraenoyl Coenzyme A in the mitochondria. Fatty Acid Beta Oxidation (C22:5->C20:4), Mitochondrial, encoded by HADHA and HADHB. PMID 20195903, 20490924, 17143551.
- CoA + FAD + H2O + NAD+ + 5,8,11,14-Eicosatetraenoyl Coenzyme A → acetyl-CoA + FADH2 + H+ + NADH + 3,6,9,12-Octadecatetraenoyl Coenzyme A in the mitochondria. Fatty Acid Beta Oxidation (C20:4->C18:4), Mitochondrial, encoded by ACADVL and HADHA and HADHB. PMID 20195903, 20490924, 17143551.
- 3,6,9,12-Octadecatetraenoyl Coenzyme A → 2,6,9,12-Octadecatetraenoyl Coenzyme A in the mitochondria. Isomerization of (C18:4), Mitochondrial, encoded by ECI1. PMID 15351645.
- CoA + H2O + NAD+ + 2,6,9,12-Octadecatetraenoyl Coenzyme A → acetyl-CoA + H+ + NADH + 4,7,10-Hexadecatrienoyl Coenzyme A in the mitochondria. Fatty Acid Beta Oxidation (C18:4->C16:3), Mitochondrial, encoded by HADHA and HADHB. PMID 20195903, 20490924, 17143551.
- (4Z,7Z,10Z,13Z,16Z,19Z)-docosahexaenoyl-CoA + FAD → FADH2 + 2,4,7,10,13,16,19-Docosaheptenoyl Coenzyme A in the mitochondria. Fatty Acid Beta Oxidation (C22:6->C22:7), Mitochondrial, encoded by ACADVL. PMID 17374501.
- H+ + NADPH + 2,4,7,10,13,16,19-Docosaheptenoyl Coenzyme A → NADP+ + 3,7,10,13,16,19-Docosahexenoyl Coenzyme A in the mitochondria. Fatty Acid Beta Oxidation (C22:7->C22:6), Mitochondrial, encoded by DECR1. PMID 7818482.
- 3,7,10,13,16,19-Docosahexenoyl Coenzyme A → 2,7,10,13,16,19-Docosahexenoyl Coenzyme A in the mitochondria. Isomerization (C22:6), Mitochondrial, encoded by ECI1. PMID 15351645.
- CoA + H2O + NAD+ + 2,7,10,13,16,19-Docosahexenoyl Coenzyme A → acetyl-CoA + H+ + NADH + 5,8,11,14,17-Eicosapentenoyl Coenzyme A in the mitochondria. Fatty Acid Beta Oxidation (C22:6->C20:5), Mitochondrial, encoded by ACADVL and HADHA and HADHB. PMID 20195903, 20490924, 17143551.
- CoA + FAD + H2O + NAD+ + 5,8,11,14,17-Eicosapentenoyl Coenzyme A → acetyl-CoA + FADH2 + H+ + NADH + 3,6,9,12,15-Octadecapentenoyl Coenzyme A in the mitochondria. Fatty Acid Beta Oxidation (C20:5->C18:5), Mitochondrial, encoded by ACADVL and HADHA and HADHB. PMID 20195903, 20490924, 17143551.
- 3,6,9,12,15-Octadecapentenoyl Coenzyme A → 2,6,9,12,15-Octadecapentenoyl Coenzyme A in the mitochondria. Isomerization (C18:5), Mitochondrial, encoded by ECI1. PMID 15351645.
- CoA + H2O + NAD+ + 2,6,9,12,15-Octadecapentenoyl Coenzyme A → acetyl-CoA + H+ + NADH + 4,7,10,13-Hexadecatetraenoyl Coenzyme A in the mitochondria. Fatty Acid Beta Oxidation (C18:5->C16:4), Mitochondrial, encoded by ACADVL and HADHA and HADHB. PMID 20195903, 20490924, 17143551.
- H2O + 5,8,11,14,17-Eicosapentenoyl Coenzyme A → CoA + H+ + 5,8,11,14,17-Eicosapentenoic Acid in the mitochondria. Hydrolysis of 5, 8, 11, 14, 17-Eicosapentenoylcoa to 5, 8, 11, 14, 17-Eicosapentenoic Acid (EC 3.1.2.2), encoded by ACOT7 or ACOT8 or ACOT13 or ACOT2. PMID 11755680. Closed in the default model.
- (15Z)-tetracosenoyl-CoA + CoA + H2O + NAD+ + O2 → acetyl-CoA + H+ + H2O2 + NADH + 13-Docosenoyl Coenzyme A in the peroxisome. Fatty Acid Beta Oxidation (C24:1->C22:1), Peroxisomal, encoded by ACAA1 and EHHADH and HSD17B4 and ACOX1. PMID 20626744.
- CoA + H2O + NAD+ + O2 + 13-Docosenoyl Coenzyme A → acetyl-CoA + H+ + H2O2 + NADH + 11-Eicosenoyl Coenzyme A in the peroxisome. Fatty Acid Beta Oxidation (C22:1->C20:1), Peroxisomal, encoded by ACAA1 and EHHADH and HSD17B4 and ACOX1. PMID 20626744.
- CoA + H2O + NAD+ + O2 + 11-Eicosenoyl Coenzyme A → acetyl-CoA + H+ + H2O2 + NADH + 9-Octadecenoyl Coenzyme A in the peroxisome. Fatty Acid Beta Xoidation (C20:1->C18:1), Peroxisomal, encoded by ACAA1 and EHHADH and HSD17B4 and ACOX1. PMID 20626744, 3821403.
- CoA + H2O + NAD+ + O2 + 9-Octadecenoyl Coenzyme A → acetyl-CoA + H+ + H2O2 + NADH + 7-Hexadecenoyl Coenzyme A in the peroxisome. Fatty Acid Beta Xoidation (C18:1->C16:1), Peroxisomal, encoded by ACAA1 and EHHADH and HSD17B4 and ACOX1. PMID 10709653, 11296696, 11330072, 16766224, 3821403.
- CoA + H2O + NAD+ + O2 + 7-Hexadecenoyl Coenzyme A → acetyl-CoA + H+ + H2O2 + NADH + 5-Tetradecenoyl Coenzyme A in the peroxisome. Fatty Acid Beta Xoidation (C16:1->C14:1), Peroxisomal, encoded by ACAA1 and EHHADH and HSD17B4 and ACOX1. PMID 10709653, 11296696, 11330072, 16766224.
- CoA + H2O + NAD+ + O2 + 5-Tetradecenoyl Coenzyme A → (3Z)-dodecenoyl-CoA + acetyl-CoA + H+ + H2O2 + NADH in the peroxisome. Fatty Acid Beta Xoidation (C14:1->C12:1), Peroxisomal, encoded by ACAA1 and EHHADH and HSD17B4 and ACOX1. PMID 10709653, 11296696, 11330072, 16766224.
- 3-methylcrotonyl-CoA + H2O → 3-Hydroxyisovaleryl Coenzyme A in the mitochondria. Fatty Acid Beta Oxidation (C5->C5Oh), Mitochondrial, no gene assigned. PMID 8582058.
- 3-Hydroxyisovaleryl Coenzyme A [mitochondria] ⇌ 3-Hydroxyisovaleryl Coenzyme A [cytosol]. Transport of 3-Hydroxyisovalerylcoa from Mitochondria into the Cytosol, encoded by DBI. PMID 20511713, 11859412, 16908521, 8001684.
- (6Z,9Z)-octadecadienoyl-CoA + CoA + FAD + H2O + NAD+ → acetyl-CoA + FADH2 + H+ + NADH + Trans7,10-Hexadecadienoyl Coenzyme A in the mitochondria. Fatty Acid Beta Oxidation Trans (C18:2->C16:2), Mitochondrial, encoded by ACADVL and HADHA and HADHB. PMID 20195903, 20490924, 17143551.
- FAD + H2O + Trans7,10-Hexadecadienoyl Coenzyme A → FADH2 + 3-Hydroxy Trans7,10-Hexadecadienoyl Coenzyme A in the mitochondria. Fatty Acid Beta Oxidation (C16:2->C16:2Oh), Mitochondrial, encoded by ACADVL and HADHA. PMID 21281499.
- 3-Hydroxy Trans7,10-Hexadecadienoyl Coenzyme A [mitochondria] ⇌ 3-Hydroxy Trans7,10-Hexadecadienoyl Coenzyme A [cytosol]. Transport of 3-Hydroxy Trans7, 10-Hexadecadienoylcoa from Mitochondria into Cytosol, encoded by DBI. PMID 20511713, 11859412, 16908521, 8001684.
- CoA + FAD + H2O + NAD+ + Trans7,10-Hexadecadienoyl Coenzyme A → acetyl-CoA + FADH2 + H+ + NADH + Trans5,8Tetradecadienoyl Coenzyme A in the mitochondria. Fatty Acid Beta Oxidation Trans (C16:2->C14:2), Mitochondrial, encoded by ACADVL and HADHA and HADHB. PMID 20195903, 20490924, 17143551.
- FAD + H2O + Trans5,8Tetradecadienoyl Coenzyme A → FADH2 + 3-Hydroxy Trans5,8Tetradecadienoyl Coenzyme A in the mitochondria. Fatty Acid Beta Oxidation (C14:2->C14:2Oh), Mitochondrial, encoded by ACADVL and HADHA. PMID 21281499.
- 3-Hydroxy Trans5,8Tetradecadienoyl Coenzyme A [mitochondria] ⇌ 3-Hydroxy Trans5,8Tetradecadienoyl Coenzyme A [cytosol]. Transport of 3-Hydroxytetradeca Dienoyl Coenzyme A from Mitochondria into Cytosol, encoded by DBI. PMID 20511713, 11859412, 16908521, 8001684.
- CoA + FAD + H2O + NAD+ + Trans5,8Tetradecadienoyl Coenzyme A → acetyl-CoA + FADH2 + H+ + NADH + Trans3,6Dodecadienoyl Coenzyme A in the mitochondria. Fatty Acid Beta Oxidation Trans (C14:2->C12:2), Mitochondrial, encoded by ACADVL and HADHA and HADHB. PMID 20195903, 20490924, 17143551.
- Trans3,6Dodecadienoyl Coenzyme A → Trans2,6Dodecadienoyl Coenzyme A in the mitochondria. Isomerization Trans (C12:2), Mitochondrial, encoded by ECI1. PMID 15351645.
- CoA + H2O + NAD+ + Trans2,6Dodecadienoyl Coenzyme A → acetyl-CoA + H+ + NADH + Trans4Decenoyl Coenzyme A in the mitochondria. Fatty Acid Beta Oxidation Trans (C12:2->C10:1), Mitochondrial, encoded by ECHS1 and HADH and ACAA2. PMID 20195903, 20490924, 17143551.
- FAD + Trans4Decenoyl Coenzyme A → FADH2 + Cis2Trans4Decadienoyl Coenzyme A in the mitochondria. Fatty Acid Beta Oxidation Trans (C10:1->C10:2), Mitochondrial, encoded by ACADM. PMID 15337167.
- H+ + NADPH + Cis2Trans4Decadienoyl Coenzyme A → NADP+ + trans-3-decenoyl-CoA in the mitochondria. Fatty Acid Beta Oxidation Trans (C10:2->C10:1), Mitochondrial, encoded by DECR1. PMID 7818482.
- H2O + Trans7,10-Hexadecadienoyl Coenzyme A → CoA + H+ + 7Z,10Z-Hexadecadienoic Acid in the mitochondria. Hydrolysis of Trans7, 10-Hexadecadienoylcoa to 7Z, 10Z-Hexadecadienoic Acid (EC 3.1.2.2), encoded by ACOT7 or ACOT8 or ACOT13 or ACOT2. PMID 11755680. Closed in the default model.
- glutaryl-CoA [mitochondria] ⇌ glutaryl-CoA [cytosol]. Transport of Glutaryl Coenzyme A from Mitochondria into Cytosol, encoded by DBI. PMID 20511713, 11859412, 16908521, 8001684.
- isovaleryl-CoA [mitochondria] → isovaleryl-CoA [cytosol]. Transport of Isovaleryl Coenzyme A from Mitochondria into Cytosol, encoded by DBI. PMID 20511713, 11859412, 16908521, 8001684. MetaNetX MNXR100894.
- ATP [cytosol] + cis-vaccenic acid [extracellular] + CoA [cytosol] → AMP [cytosol] + PPi [cytosol] + 11-Octadecenoyl Coenzyme A [cytosol]. Uptake of Vaccenic Acid, encoded by SLC27A5 or SLC27A6 or SLC27A1 or SLC27A2 or SLC27A3 or SLC27A4. PMID 16868315, 17901542, 16357361, 17495600. MetaNetX MNXR102151. Closed in the default model.
- 3-Hydroxy-Octadecenoyl Carnitine [cytosol] → 3-Hydroxy-Octadecenoyl Carnitine [extracellular]. Transport of 3-Hydroxy-Octadecenoyl Carnitine into Extra Cellular Space, no gene assigned. PMID 19720082. Closed in the default model.
- ATP + CoA + succinate → AMP + PPi + succinyl-CoA in the cytosol. Activation of Succinate, no gene assigned. PMID 16103133. Closed in the default model.
- tetradecenoylcarnitine(5) [cytosol] → tetradecenoylcarnitine(5) [extracellular]. Transport of Myristoyl Carnitine into Extra Cellular Space, no gene assigned. PMID 19720082. MetaNetX MNXR104751. Closed in the default model.
- Tetradecenoyl Carnitine [cytosol] → Tetradecenoyl Carnitine [extracellular]. Transport of Tetradecenoyl Carnitine into Extra Cellular Space, no gene assigned. PMID 19720082. Closed in the default model.
- (11Z,14Z)-eicosadienoyl-CoA + H2O → CoA + H+ + Cis,Cis-11,14-Eicosadienoic Acid in the cytosol. Acylcoa Hydrolase, Cis, Cis-11, 14-Eicosadienoyl Coenzyme A (EC 3.1.2.2), no gene assigned.
- H2O + hexanoyl-CoA → CoA + H+ + Hexanoate (N-C6:0) in the cytosol. Acylcoa Hydrolase, Cytosolic (EC 3.1.2.2), no gene assigned. MetaNetX MNXR99139. Closed in the default model.
- H2O + Tetradecadienoyl Coenzyme A → CoA + H+ + Cia-5,8, Tetradecadienoic Acid in the cytosol. Hydrolysis of Tetradecadienoyl Coenzyme A to Cis-5, 8-Tetradecadienoic Acid (EC 3.1.2.2), no gene assigned. Closed in the default model.
- H2O + Tetradecenoyl Coenzyme A (N-C14:1) → (9E)-tetradecenoic acid + CoA + H+ in the cytosol. Hydrolysis of Fatty Acyl Coenzyme A (14:1), encoded by ACOT1. Closed in the default model.
- H2O + hexanoyl-CoA → CoA + H+ + hexanoic acid in the cytosol. Formation of Hexanoic Acid, no gene assigned. PMID 8371066. Closed in the default model.
- H+ + hexanoic acid + NADPH + O2 → H2O + NADP+ + 5-Hydroxyhexanoic Acid in the cytosol. Formation of 5-Hydroxy-Hexanoate, no gene assigned. PMID 8371066. Closed in the default model.
- H+ + NADPH + O2 + octanoic acid → H2O + NADP+ + 7-Hydroxy-Octanoate in the cytosol. Formation of 7-Hydroxy-Octanoate, no gene assigned. PMID 8799296, 2094705. Closed in the default model.
- butyryl-CoA + CO2 → H+ + Ethylmalonyl Coenzyme A in the cytosol. Formation of Ethylmalonyl Coa, no gene assigned. PMID 500826, 8283379, 22133302, 8725270. Closed in the default model.
- H2O + Ethylmalonyl Coenzyme A → CoA + H+ + Ethylmalonic Acid in the cytosol. Formation of Ethylmalonic Acid, no gene assigned. PMID 500826, 8283379, 22133302, 8725270. Closed in the default model.
- Ethylmalonyl Coenzyme A → Methyl-Succinyl Coenzyme A in the cytosol. Formation of Methyl-Succinyl Coa (EC 1.1.1.27), no gene assigned. PMID 8799296, 2094705. Closed in the default model.
- H2O + Methyl-Succinyl Coenzyme A → CoA + H+ + Methyl-Succinate in the cytosol. Formation of Methyl-Succinate, no gene assigned. PMID 8799296, 2094705. Closed in the default model.
- FAD + heptadecanoyl-CoA → FADH2 + Trans-Delta-2-Heptadecanoyl Coenzyme A in the mitochondria. Dehydrogenation of Heptadecanoyl Coa (EC 1.3.8.8), encoded by ACADL. Closed in the default model.
- H2O + Trans-Delta-2-Heptadecanoyl Coenzyme A → CoA + H+ + Trans-Delta-2-Heptadecanoic Acid in the mitochondria. Hydrolysis of Heptadecenoyl Coa (EC 3.1.2.2), encoded by ACOT7 or ACOT8 or ACOT13 or ACOT2. PMID 11755680. Closed in the default model.
- H2O + trans,cis,cis-2,11,14-eicosatrienoyl-CoA → CoA + H+ + Trans,Cis,Cis-2,11,14-Eicosatrienoic Acid in the cytosol. Hydrolysis of Trans, Cis, Cis-2, 11, 14-Eicosatrienoyl Coenzyme A to Trans, Cis, Cis-2, 11, 14-Eicosatrienoic Acid (EC 3.1.2.2), encoded by ACOT7 or ACOT13 or ACOT11 or ACOT1. PMID 11755680. Closed in the default model.
- FADH2 + Electron Transfer Flavoprotein Oxidized → FAD + Electron Transfer Flavoprotein Reduced in the mitochondria. Electron Transfer Flavoprotein, encoded by ETFB and ETFA. PMID 3170610, 7601336. MetaNetX MNXR97965.
- ubiquinone + Electron Transfer Flavoprotein Reduced → ubiquinol + Electron Transfer Flavoprotein Oxidized in the mitochondria. Electron Transfer Flavoprotein-Ubiquinone Oxidoreductase (EC 1.5.5.1), encoded by ETFDH. PMID 10444348, 12049629. MetaNetX MNXR97966.
- H2O + phytanoyl-CoA → CoA + H+ + Phytanate in the peroxisome. Peroxisomal Acyl Coenzyme A Thioesterase, encoded by ACOT2. PMID 10944470. MetaNetX MNXR103328.
- ATP + CoA + Phytanate → AMP + phytanoyl-CoA + PPi in the peroxisome. Fatty Acid Activation (C16Br), Peroxisomal, encoded by SLC27A2. PMID 11591435. MetaNetX MNXR99186.
Boundary reactions, extracellular, both ways: Cis,Cis-11,14-Eicosadienoic Acid.